Haemophilus_influenzae_Rd_KW20_SEED_model (yw595/SEED): Branched-Chain Amino Acid Biosynthesis
Organism: Haemophilus influenzae Rd KW20
13 reactions and 9 genes.

1. 3-Isopropylmalate:NAD+ oxidoreductase (rxn03062), EC 1.1.1.85
   NAD + 3-Isopropylmalate <-> NADH + H+ + 2-isopropyl-3-oxosuccinate  (cytosol)
   Genes: peg.954

2. (R)-2,3-Dihydroxy-3-methylpentanoate:NADP+ oxidoreductase (rxn03435), EC 1.1.1.86
   NADP + 2,3-Dihydroxy-3-methylvalerate <-> NADPH + H+ + (R)-3-Hydroxy-3-methyl-2-oxopentanoate  (cytosol)
   Genes: peg.652

3. (S)-2-Aceto-2-hydroxybutanoate:NADP+ oxidoreductase (isomerizing) (rxn03436), EC 1.1.1.86
   2-Aceto-2-hydroxybutanoate <-> (R)-3-Hydroxy-3-methyl-2-oxopentanoate  (cytosol)
   Genes: peg.652

4. 2-Acetolactate methylmutase (rxn02187), EC 5.4.99.3
   ALCTT <-> 2-Oxo-3-hydroxyisovalerate  (cytosol)
   Genes: peg.652

5. (R)-2,3-Dihydroxy-3-methylbutanoate:NADP+ oxidoreductase (rxn03068), EC 1.1.1.86
   NADP + 2,3-Dihydroxy-isovalerate <-> NADPH + H+ + 2-Oxo-3-hydroxyisovalerate  (cytosol)
   Genes: peg.652

6. L-threonine ammonia-lyase (rxn00737), EC 4.3.1.19
   L-Threonine -> NH3 + 2-Oxobutyrate  (cytosol)
   Genes: peg.707

7. (S)-2-Aceto-2-hydroxybutanoate pyruvate-lyase (carboxylating) (rxn03194), EC 2.2.1.6
   2-Oxobutyrate + 2-Hydroxyethyl-ThPP <-> TPP + 2-Aceto-2-hydroxybutanoate  (cytosol)
   Genes: peg.1504 and peg.1505

8. 2-Acetolactate pyruvate-lyase (carboxylating) (rxn02185), EC 2.2.1.6
   TPP + ALCTT <-> Pyruvate + 2-Hydroxyethyl-ThPP  (cytosol)
   Genes: peg.1504 and peg.1505

9. 3-Isopropylmalate hydro-lyase (rxn02811), EC 4.2.1.33
   3-Isopropylmalate <-> H2O + 2-Isopropylmaleate  (cytosol)
   Genes: peg.955 and peg.956

10. 2-Isopropylmalate hydro-lyase (rxn02789), EC 4.2.1.33
   2-Isopropylmalate <-> H2O + 2-Isopropylmaleate  (cytosol)
   Genes: peg.955 and peg.956

11. 2,3-Dihydroxy-3-methylbutanoate hydro-lyase (rxn00898), EC 4.2.1.9
   2,3-Dihydroxy-isovalerate -> H2O + 3-Methyl-2-oxobutanoate  (cytosol)
   Genes: peg.706

12. 3-Carboxy-3-hydroxy-4-methylpentanoate 3-methyl-2-oxobutanoate-lyase (rxn00902), EC 4.1.3.12
   H2O + Acetyl-CoA + 3-Methyl-2-oxobutanoate -> CoA + H+ + 2-Isopropylmalate  (cytosol)
   Genes: peg.953

13. (R)-2,3-Dihydroxy-3-methylpentanoate hydro-lyase (rxn03437), EC 4.2.1.9
   2,3-Dihydroxy-3-methylvalerate -> H2O + 3MOP  (cytosol)
   Genes: peg.706